Model Exported from COBRA Toolbox (davinsaviro/21soilGEMs): Lipoarabinomannan (LAM) biosynthesis
Organism: an organism or community that the file does not name
4 reactions and 3 genes.

1. R11995
   GDP-mannose + G13109 => GDP + G13110  (cytoplasm)
   Genes: Cau_ji_chr_2485
   Note: Included by getKEGGModelForOrganism (using HMMs)

2. GDP-D-mannose:phosphatidyl-myo-inositol-monomannoside 6-alpha-D-mannosyltransferase (R12040)
   GDP-mannose + G11291 <=> GDP + G13102  (cytoplasm)
   Genes: Cau_ji_chr_3309 or Cau_ji_chr_3637
   Note: Included by getKEGGModelForOrganism (using HMMs)

3. GDP-D-mannose:triacylated-phosphatidyl-myo-inositol-monomannoside 6-alpha-D-mannosyltransferase (R12041)
   GDP-mannose + G13107 <=> GDP + G13108  (cytoplasm)
   Genes: Cau_ji_chr_3309 or Cau_ji_chr_3637
   Note: Included by getKEGGModelForOrganism (using HMMs)

4. R11994
   GDP-mannose + G13108 <=> GDP + G13103  (cytoplasm)
   Genes: Cau_ji_chr_2485
   Note: Included by getKEGGModelForOrganism (using HMMs)

Genes: Cau_ji_chr_2485, Cau_ji_chr_3309, Cau_ji_chr_3637